AGORA2 Acinetobacter baumannii NIPH 329: Terpenoid backbone biosynthesis
Organism: Acinetobacter baumannii NIPH 329
14 reactions and 8 genes.

reaction | equation | compartment | EC | gene rule | PMID
1-deoxy-D-xylulose 5-phosphate synthase | Glyceraldehyde 3-phosphate + H+ + Pyruvate -> CO2 + 1-deoxy-D-xylulose 5-phosphate | cytosol | 4.1.3.37 | 1217632.3.379.peg | -
1-deoxy-D-xylulose reductoisomerase, reversible | 1-deoxy-D-xylulose 5-phosphate + H+ + NADPH <-> 2-C-methyl-D-erythritol 4-phosphate + NADP+ | cytosol | 1.1.1.267 | F919_RS11685 | -
2-C-methyl-D-erythritol 4-phosphate cytidylyltransferase | 2-C-methyl-D-erythritol 4-phosphate + CTP + H+ -> 4-(cytidine 5-diphospho)-2-C-methyl-D-erythritol + Diphosphate | cytosol | 2.7.7.60 | F919_RS12120 | -
4-(cytidine 5-diphospho)-2-C-methyl-D-erythritol kinase | 4-(cytidine 5-diphospho)-2-C-methyl-D-erythritol + ATP -> 2-phospho-4-(cytidine 5-diphospho)-2-C-methyl-D-erythritol + ADP + H+ | cytosol | 2.7.1.148 | F919_RS18140 | -
2-C-methyl-D-erythritol 2,4-cyclodiphosphate synthase | 2-phospho-4-(cytidine 5-diphospho)-2-C-methyl-D-erythritol -> 2-C-methyl-D-erythritol 2,4-cyclodiphosphate + CMP | cytosol | 4.6.1.12 | F919_RS11630 | -
2C-methyl-D-erythritol 2,4 cyclodiphosphate dehydratase | 2-C-methyl-D-erythritol 2,4-cyclodiphosphate + NADH -> 1-hydroxy-2-methyl-2-(E)-butenyl 4-diphosphate + H2O + NAD+ | cytosol | 1.17.7.1 | F919_RS19585 | -
1-hydroxy-2-methyl-2-(E)-butenyl 4-diphosphate reductase (dmpp) | 1-hydroxy-2-methyl-2-(E)-butenyl 4-diphosphate + H+ + NADH -> Dimethylallyl diphosphate + H2O + NAD+ | cytosol | 1.17.1.2 | F919_RS05840 | -
4-hydroxy-3-methylbut-2-enyl diphosphate reductase (NADP), reversible | 1-hydroxy-2-methyl-2-(E)-butenyl 4-diphosphate + H+ + NADPH <-> Dimethylallyl diphosphate + H2O + NADP+ | cytosol | 1.17.1.2 | F919_RS05840 | -
1-hydroxy-2-methyl-2-(E)-butenyl 4-diphosphate reductase (ipdp) | 1-hydroxy-2-methyl-2-(E)-butenyl 4-diphosphate + H+ + NADH -> H2O + Isopentenyl diphosphate + NAD+ | cytosol | 1.17.1.2 | F919_RS05840 | -
all-trans-Heptaprenyltransferase | all-trans-Heptaprenyl diphosphate + Isopentenyl diphosphate -> all-trans-Octaprenyl diphosphate + Diphosphate | cytosol | 2.5.1.90 | - | -
trans-hexaprenyltranstransferase | all-trans-Hexaprenyl diphosphate + Isopentenyl diphosphate -> all-trans-Heptaprenyl diphosphate + Diphosphate | cytosol | 2.5.1.30 | - | -
Hexaprenyl-pyrophosphate-synthase | Farnesyl diphosphate + 3 Isopentenyl diphosphate -> all-trans-Hexaprenyl diphosphate + 3 Diphosphate | cytosol | 2.5.1.83 | - | -
isopentenyl-diphosphateNAD(P)+ oxidoreductase | 1-hydroxy-2-methyl-2-(E)-butenyl 4-diphosphate + H+ + NADPH -> H2O + Isopentenyl diphosphate + NADP+ | cytosol | 1.17.1.2 | F919_RS05840 | -
solanesyl-diphosphate:4-hydroxybenzoate nonaprenyltransferase | 4-hydroxybenzoate + all-trans-Nonaprenyl diphosphate; solanesyl diphosphate <-> Nonaprenyl-4-hydroxybenzoate + Diphosphate | cytosol | - | F919_RS09460 | -